# De Novo Triacylglycerol Biosynthesis TG(14:0/22:5(4Z,7Z,10Z,13Z,16Z)/22:0) (PW169261)

Organism: Rattus norvegicus
Category: Metabolic
Propagated by homology from PW017614

## Summary
A triglyceride (TG, triacylglycerol, TAG, or triacylglyceride) is an ester derived from glycerol and three fatty acids. Triglycerides are the main constituents of body fat in humans and other animals, as well as vegetable fat. They are also present in the blood to enable the bidirectional transference of adipose fat and blood glucose from the liver, and are a major component of human skin oils. (Wikipedia) De novo biosynthesis of triglycerides is also known as the phosphatidic acid pathway, and it is mainly associated with the liver and adipose tissue. All membrane-localized enzymes are coloured dark green in the image. First, dihydroxyacetone phosphate (or glycerone phosphate) from glycolysis is used by the cytosolic enzyme glycerol-3-phosphate dehydrogenase [NAD(+)] to synthesize sn-glycerol 3-phosphate. Second, the mitochondrial outer membrane enzyme glycerol-3-phosphate acyltransferase esterifies an acyl-group to the sn-1 position of sn-glycerol 3-phosphate to form 1-acyl-sn-glycerol 3-phosphate (lysophosphatidic acid or LPA). The next three steps are localized to the endoplasmic reticulum membrane. The enzyme 1-acyl-sn-glycerol-3-phosphate acyltransferase converts LPA into phosphatidic acid (1,2-diacyl-sn-glycerol 3-phosphate) by esterifying an acyl-group to the sn-2 position of the glycerol backbone. Next, magnesium-dependent phosphatidate phosphatase catalyzes the conversion of phosphatidic acid into diacylglycerol. Last, the enzyme diacylglycerol O-acyltransferase synthesizes triacylglycerol from diacylglycerol and a fatty acyl-CoA.

## Proteins
Glycerol-3-phosphate dehydrogenase [NAD(+)], cytoplasmic (Gpd1, Q5I0F4)

## Metabolites
Coenzyme A; DG(14:0/22:5(4Z,7Z,10Z,13Z,16Z)/0:0); Dihydroxyacetone phosphate; Docosanoyl-CoA; Glycerol 3-phosphate; Hydrogen Ion; LysoPA(14:0/0:0); NAD; NADH; Osbondoyl-CoA; PA(14:0/22:5(4Z,7Z,10Z,13Z,16Z)); Phosphate; Tetradecanoyl-CoA ; TG(14:0/22:5(4Z,7Z,10Z,13Z,16Z)/22:0); Water

## Reactions among these elements
1. Dihydroxyacetone phosphate + NADH => Glycerol 3-phosphate + NAD; catalysed by Glycerol-3-phosphate dehydrogenase [NAD(+)], cytoplasmic
2. Tetradecanoyl-CoA  + Glycerol 3-phosphate => Coenzyme A + LysoPA(14:0/0:0); catalysed by Glycerol-3-phosphate acyltransferase (Gpat2), glycerol-3-phosphate acyltransferase
3. LysoPA(14:0/0:0) + Osbondoyl-CoA => Coenzyme A + PA(14:0/22:5(4Z,7Z,10Z,13Z,16Z)); catalysed by 1-Acyl-sn-glycerol-3-phosphate acyltransferase
4. PA(14:0/22:5(4Z,7Z,10Z,13Z,16Z)) + Water => DG(14:0/22:5(4Z,7Z,10Z,13Z,16Z)/0:0) + Phosphate; catalysed by Phosphatidate phosphatase
5. DG(14:0/22:5(4Z,7Z,10Z,13Z,16Z)/0:0) + Docosanoyl-CoA => TG(14:0/22:5(4Z,7Z,10Z,13Z,16Z)/22:0) + Coenzyme A; catalysed by Diacylglycerol O-acyltransferase